One subsystem of GCF_001421785 (apachecolab/GEM-Generation-Pipeline), a genome-scale metabolic model of an organism or community that the file does not name: 25 reactions and 18 genes.
The model file names no subsystems; reactions are grouped by the subsystem or pathway that their identifiers have in BiGG, VMH, KEGG or MetaCyc, so a group may be only a fragment of its pathway.

- (S)-3-Hydroxyisobutyryl-CoA + H2O → 3-Hydroxy-2-methylpropanoate + CoA + H+ in the cytosol. 3-hydroxyisobutyryl-CoA hydrolase (EC 3.1.2.4), no gene assigned.
- 3-Hydroxy-2-methylpropanoate + NAD+ → H+ + (S)-Methylmalonate semialdehyde + NADH in the cytosol. 3-hydroxyisobutyrate dehydrogenase (EC 1.1.1.35), encoded by WP_056423513.1.
- H+ + 2 Pyruvate → (S)-2-Acetolactate + CO2 in the cytosol. Acetolactate synthase (EC 2.2.1.6), encoded by WP_056425702.1 or WP_056427015.1 or (WP_056425702.1 and WP_056427015.1).
- (R)-2,3-Dihydroxy-3-methylbutanoate + NADP+ ⇌ (S)-2-Acetolactate + H+ + NADPH in the cytosol. Ketol-acid reductoisomerase (2,3-dihydroxy-3-methylbutanoate) (EC 1.1.1.383, 1.1.1.86), encoded by WP_056425705.1.
- 2 Isobutyryl-CoA + O2 → 2 2-Methylprop-2-enoyl-CoA + 2 H2O in the cytosol. Acyl CoA dehydrogenase  isobutyryl CoA (EC 1.3.99.2), encoded by WP_056421580.1.
- (R)-2,3-Dihydroxy-3-methylbutanoate → 3-Methyl-2-oxobutanoate + H2O in the cytosol. Dihydroxy-acid dehydratase (2,3-dihydroxy-3-methylbutanoate) (EC 4.2.1.9), encoded by WP_056424914.1 or WP_235524071.1.
- 3-Methyl-2-oxobutanoate + Acetyl-CoA + H2O → 3-Carboxy-3-hydroxy-4-methylpentanoate + CoA + H+ in the cytosol. 2-isopropylmalate synthase (EC 2.3.3.13), encoded by WP_056425716.1.
- 2-Isopropylmaleate + H2O ⇌ 3-Carboxy-3-hydroxy-4-methylpentanoate in the cytosol. 2-isopropylmalate hydratase (EC 4.2.1.33), encoded by WP_056425868.1 or (WP_056425865.1 and WP_056425868.1).
- H2O + NAD+ + L-Valine ⇌ 3-Methyl-2-oxobutanoate + H+ + NADH + Ammonium in the cytosol. Valine dehydrogenase (EC 1.4.1.23, 1.4.1.9), encoded by WP_056425607.1.
- 2-Oxoglutarate + L-Valine ⇌ 3-Methyl-2-oxobutanoate + L-Glutamate in the cytosol. Valine transaminase (EC 2.6.1.42, 2.6.1.6), encoded by WP_056422299.1.
- 2-Oxoglutarate + L-Isoleucine ⇌ (S)-3-Methyl-2-oxopentanoate + L-Glutamate in the cytosol. Isoleucine transaminase (EC 2.6.1.42), encoded by WP_056422299.1.
- H2O + L-Isoleucine + NAD+ ⇌ (S)-3-Methyl-2-oxopentanoate + H+ + NADH + Ammonium in the cytosol. Valine dehydrogenase, encoded by WP_056425607.1.
- 2-Oxoglutarate + L-Leucine ⇌ 4-Methyl-2-oxopentanoate + L-Glutamate in the cytosol. Leucine transaminase (EC 2.6.1.42, 2.6.1.6, 2.6.1.67), encoded by WP_056422299.1.
- H2O + L-Leucine + NAD+ ⇌ 4-Methyl-2-oxopentanoate + H+ + NADH + Ammonium in the cytosol. L leucine dehydrogenase (EC 1.4.1.9), encoded by WP_056425607.1.
- 3-Carboxy-2-hydroxy-4-methylpentanoate + NAD+ → 3-Carboxy-4-methyl-2-oxopentanoate + H+ + NADH in the cytosol. 3-isopropylmalate dehydrogenase (EC 1.1.1.85), encoded by WP_056428423.1.
- 3-Carboxy-4-methyl-2-oxopentanoate + H+ → 4-Methyl-2-oxopentanoate + CO2 in the cytosol. 2-Oxo-4-methyl-3-carboxypentanoate decarboxylation (EC 1.1.1.85), spontaneous (no gene).
- 3-Carboxy-2-hydroxy-4-methylpentanoate ⇌ 2-Isopropylmaleate + H2O in the cytosol. 3-isopropylmalate dehydratase (EC 4.2.1.33), encoded by WP_056425868.1 or (WP_056425865.1 and WP_056425868.1).
- 3-Methylbutanoic acid + ATP + CoA → AMP + Isovaleryl-CoA + Diphosphate in the cytosol. Isovaleryl CoA synthetase, encoded by WP_056426844.1.
- FAD + 2-methylbutanoyl-CoA → Trans-2-Methylbut-2-enoyl-CoA + FADH2 + 4 H+ in the cytosol. MB2CFO, encoded by WP_056421580.1.
- 2-Methyl-3-oxopropanoate + CoA + NAD+ → CO2 + NADH + Propanoyl-CoA in the cytosol. Methylmalonate semialdehyde dehydrogenase (EC 1.2.1.27), encoded by WP_056423492.1.
- L-Threonine → 2-Oxobutanoate + Ammonium in the cytosol. L-threonine deaminase (EC 4.3.1.19), encoded by WP_056423529.1 or WP_056427979.1 or WP_235524011.1.
- 2-Oxobutanoate + H+ + Pyruvate → (S)-2-Aceto-2-hydroxybutanoate + CO2 in the cytosol. 2-aceto-2-hydroxybutanoate synthase (EC 2.2.1.6), encoded by WP_056425702.1 or WP_056427015.1 or (WP_056425702.1 and WP_056427015.1).
- (S)-2-Aceto-2-hydroxybutanoate + H+ + NADPH ⇌ (R)-2,3-Dihydroxy-3-methylpentanoate + NADP+ in the cytosol. Ketol-acid reductoisomerase (2-Acetolactate) (EC 1.1.1.86), encoded by WP_056425705.1.
- (R)-2,3-Dihydroxy-3-methylpentanoate → (S)-3-Methyl-2-oxopentanoate + H2O in the cytosol. Dihydroxy-acid dehydratase (2,3-dihydroxy-3-methylpentanoate) (EC 4.2.1.9), encoded by WP_056424914.1 or WP_235524071.1.
- 2-Oxobutanoate + Hydroxy ethyl Thiamin diphosphate → (S)-2-Aceto-2-hydroxybutanoate + Thiamine diphosphate in the cytosol. Isoleucine biosynthesi step i, encoded by WP_056427015.1.

Genes: WP_056425702.1, WP_056427015.1, WP_056421580.1, WP_056424914.1, WP_235524071.1, WP_056423513.1, WP_056425607.1, WP_056422299.1, WP_056428423.1, WP_056425868.1, WP_056425865.1, WP_056425716.1, WP_056426844.1, WP_056425705.1, WP_056423492.1, WP_056423529.1, WP_056427979.1, WP_235524011.1

Subsystem: Valine, leucine, and isoleucine metabolism